AGORA2 Enterococcus faecalis UAA823: genome-scale metabolic model of Enterococcus faecalis UAA823 (version 2.01)
AGORA2 reconstructs the metabolism of human-associated microbes: drafts from KBase/ModelSEED refined with the DEMETER pipeline (Heinken et al. 2023, PMID 36658342).

The model has 1237 reactions, 1066 metabolites and 800 genes. Metabolites by compartment: cytosol 900, extracellular space 166.

Subsystems (reactions, genes):
- Exchange/demand reaction: 181, 125
- Transport, extracellular: 174, 192
- Glycerophospholipid metabolism: 155, 21
- Fatty acid synthesis: 109, 6
- Nucleotide interconversion: 71, 36
- Cell wall biosynthesis: 64, 30
- Glycolysis/gluconeogenesis: 30, 37
- Ubiquinone and other terpenoid-quinone biosynthesis: 24, 10
- Folate metabolism: 22, 16
- Pyrimidine synthesis: 22, 15
- Pentose phosphate pathway: 21, 17
- Pyruvate metabolism: 20, 24
- Peptide metabolism: 18, 2
- Pyrimidine catabolism: 16, 12
- Arginine and proline metabolism: 15, 20
- Valine, leucine, and isoleucine metabolism: 14, 7
- Purine catabolism: 12, 12
- Aminosugar metabolism: 12, 16
- Terpenoid backbone biosynthesis: 12, 6
- Vitamin B12 metabolism: 11, 1
- Purine synthesis: 11, 12
- Methionine and cysteine metabolism: 11, 16
- Reactions with no subsystem: 11, 10
- Phenylalanine metabolism: 11, 14
- Fructose and mannose metabolism: 11, 12
- NAD metabolism: 11, 9
- CoA synthesis: 10, 11
- Glycine, serine, alanine, and threonine metabolism: 10, 8
- Starch and sucrose metabolism: 10, 12
- Thiamine metabolism: 9, 10
- Galactose metabolism: 8, 13
- Lysine metabolism: 7, 6
- Pentose and glucuronate interconversions: 7, 9
- Heme synthesis: 7, 2
- Alanine and aspartate metabolism: 6, 7
- Drug metabolism: 6, 7
- Vitamin B2 metabolism: 6, 7
- Tyrosine metabolism: 5, 6
- Glutamate metabolism: 5, 5
- Squalene and cholesterol synthesis: 5, 5
- Propanoate metabolism: 4, 4
- Nucleotide salvage pathway: 4, 4
- Glutathione metabolism: 4, 4
- Citric acid cycle: 4, 6
- Cholesterol metabolism: 4, 5
- Urea cycle: 4, 1
- Fatty acid oxidation: 3, 5
- Butanoate metabolism: 3, 2
- Plant polysaccharide degradation: 3, 0
- Inositol phosphate metabolism: 3, 1
- Glyoxylate and dicarboxylate metabolism: 3, 2
- ROS detoxification: 3, 3
- Benzoate degradation: 2, 2
- Vitamin B6 metabolism: 2, 1
- Nucleotide sugar metabolism: 2, 3
- tRNA Charging: 2, 1
- Selenoamino acid metabolism: 2, 2
- Unassigned: 2, 5
- Aminobenzoate degradation: 1, 1
- Ascorbate and aldarate metabolism: 1, 1
- Beta-alanine metabolism: 1, 1
- Biotin metabolism: 1, 3
- Heparan sulfate degradation: 1, 3
- Tetrahydrobiopterin metabolism: 1, 1
- Miscellaneous: 1, 0
- Biosynthesis of siderophore group nonribosomal peptides: 1, 1
- Oxidative phosphorylation: 1, 1
- Lipoate metabolism: 1, 2
- Lipopolysaccharide biosynthesis: 1, 1
- Others: 1, 1
- Sulfur metabolism: 1, 2